One subsystem of KBase model GCF_000833575.1, a genome-scale metabolic model of Corynebacterium singulare: 8 reactions and 5 genes.
The model file names no subsystems; reactions are grouped by the subsystem or pathway that their identifiers have in BiGG, VMH, KEGG or MetaCyc, so a group may be only a fragment of its pathway.

- L-2-Amino-6-oxopimelate → H2O + H+ + tetrahydrodipicolinate in the cytosol. rxn03012 (EC 3.5.99.-), no gene assigned. KEGG R04336.
- CoA + N-Succinyl-L-2-amino-6-oxopimelate → H2O + Succinyl-CoA + tetrahydrodipicolinate in the cytosol. Succinyl-CoA:2,3,4,5-tetrahydropyridine-2,6-dicarboxylate N-succinyltransferase (EC 2.3.1.117), encoded by CSING_RS05265. KEGG R04365.
- H2O + N-Succinyl-L-2,6-diaminopimelate ⇌ Succinate + LL-2,6-Diaminopimelate in the cytosol. N-Succinyl-LL-2,6-diaminoheptanedioate amidohydrolase (EC 3.5.1.18), encoded by CSING_RS05275. KEGG R02734.
- LL-2,6-Diaminopimelate ⇌ meso-2,6-Diaminopimelate in the cytosol. LL-2,6-Diaminoheptanedioate 2-epimerase (EC 5.1.1.7), encoded by CSING_RS07930. KEGG R02735.
- H+ + meso-2,6-Diaminopimelate → CO2 + L-Lysine in the cytosol. meso-2,6-diaminoheptanedioate carboxy-lyase (L-lysine-forming) (EC 4.1.1.20), encoded by CSING_RS05550 and CSING_RS01960. KEGG R00451.
- ATP + meso-2,6-Diaminopimelate + UDP-N-acetylmuramoyl-L-alanyl-D-glutamate → ADP + Phosphate + H+ + UDP-N-acetylmuramoyl-L-alanyl-D-gamma-glutamyl-meso-2-6-diaminopimelate in the cytosol. UDP-N-acetylmuramoyl-L-alanyl-D-glutamate:(L)-meso-2,6-diaminoheptanedioate gamma-ligase (ADP-forming) (EC 6.3.2.13), no gene assigned. KEGG R02788.
- ATP + Ala-Ala + UDP-N-acetylmuramoyl-L-alanyl-D-gamma-glutamyl-meso-2-6-diaminopimelate → ADP + Phosphate + H+ + UDP-N-acetylmuramoyl-L-alanyl-D-glutamyl-6-carboxy-L-lysyl-D-alanyl- D-alanine in the cytosol. UDP-N-acetylmuramoyl-L-alanyl-D-glutamyl-meso-2,6-diaminoheptanedioate:D-alanyl-D-alanine ligase(ADP-forming) (EC 6.3.2.10, 6.3.2.15), no gene assigned. KEGG R04617.
- NADPH + H+ + Dihydrodipicolinate → NADP + tetrahydrodipicolinate in the cytosol. 2,3,4,5-Tetrahydrodipicolinate:NADP+ oxidoreductase (EC 1.3.1.26), no gene assigned. KEGG R04199.

Genes: CSING_RS07930, CSING_RS05550, CSING_RS01960, CSING_RS05265, CSING_RS05275

Subsystem: Lysine biosynthesis